One subsystem of Diaphorobacter-nitroreducens (paromita98/RECONSTRUCTION-OF-GENOME-SCALE-METABOLIC-MODEL), a genome-scale metabolic model of Diaphorobacter nitroreducens: 28 reactions and 1 gene.

reaction | equation | compartment | EC | gene rule | PMID
(5Z)-(15S)-11alpha-hydroxy-9,15-dioxoprostanoate:NAD+ delta13-oxidoreductase | H+ + NADH + (5Z,13E)-11alpha-Hydroxy-9,15-dioxoprost-13-enoate → NAD + (5Z)-(15S)-11alpha-Hydroxy-9,15-dioxoprostanoate | cytosol | 1.3.1.48 | NZ_CP016278_1_699791_700792 | -
(5Z)-(15S)-11alpha-hydroxy-9,15-dioxoprostanoate:NADP+ delta13-oxidoreductase | H+ + NADPH + (5Z,13E)-11alpha-Hydroxy-9,15-dioxoprost-13-enoate → NADP + (5Z)-(15S)-11alpha-Hydroxy-9,15-dioxoprostanoate | cytosol | 1.3.1.48 | NZ_CP016278_1_699791_700792 | -
Phosphatidylcholine 2-acylhydrolase | H2O + Lecithin ⇌ H+ + Carboxylic acid + 2-Lysolecithin | cytosol | 3.1.1.4 | - | -
Plasmenylethanolamine 2-acylhydrolase | H2O + Plasmenylethanolamine ⇌ H+ + Carboxylic acid + 1-Alkenylglycerophosphoethanolamine | cytosol | 3.1.1.4 | - | -
Plasmanylcholine 2-acylhydrolase | H2O + 1-Radyl-2-acyl-sn-glycero-3-phosphocholine ⇌ H+ + Carboxylic acid + 1-Alkyl-sn-glycero-3-phosphocholine | cytosol | 3.1.1.4 | - | -
Plasmenylcholine 2-acylhydrolase | H2O + Plasmenylcholine ⇌ H+ + Carboxylic acid + 1-Alkenylglycerophosphocholine | cytosol | 3.1.1.4 | - | -
Plasmenylcholine 2-acylhydrolase | H2O + Plasmenylcholine ⇌ H+ + Alkanate + 1-Alkenylglycerophosphocholine | cytosol | 3.1.1.4 | - | -
Phospholipase A2 (phosphatidate, n-C12:0) (periplasm) | H2O + 1,2-didodecanoyl-sn-glycerol 3-phosphate → 2 H+ + ddca + 1-dodecanoyl-sn-glycerol 3-phosphate | cytosol | 3.1.1.4 | - | -
Phospholipase A2 (phosphatidate, n-C14:0) (periplasm) | H2O + 1,2-ditetradecanoyl-sn-glycerol 3-phosphate → 2 H+ + Myristic acid + 1-tetradecanoyl-sn-glycerol 3-phosphate | cytosol | 3.1.1.4 | - | -
Phospholipase A2 (phosphatidate, n-C14:1) (periplasm) | H2O + 1,2-ditetradec-7-enoyl-sn-glycerol 3-phosphate → H+ + 1-tetradec-7-enoyl-sn-glycerol 3-phosphate + tetradecenoate | cytosol | 3.1.1.4 | - | -
Phospholipase A2 (phosphatidate, n-C16:0) (periplasm) | H2O + 1,2-dihexadecanoyl-sn-glycerol 3-phosphate → H+ + Palmitate + 1-hexadecanoyl-sn-glycerol 3-phosphate | cytosol | 3.1.1.4 | - | -
Phospholipase A2 (phosphatidate, n-C16:1) (periplasm) | H2O + 1,2-dihexadec-9-enoyl-sn-glycerol 3-phosphate → H+ + 1-hexadec-9-enoyl-sn-glycerol 3-phosphate + hexadecenoate | cytosol | 3.1.1.4 | - | -
Phospholipase A2 (phosphatidate, n-C18:0) (periplasm) | H2O + 1,2-dioctadecanoyl-sn-glycerol 3-phosphate → 2 H+ + 1-octadecanoyl-sn-glycerol 3-phosphate + ocdca | cytosol | 3.1.1.4 | - | -
Phospholipase A2 (phosphatidate, n-C18:1) (periplasm) | H2O + 1,2-dioctadec-11-enoyl-sn-glycerol 3-phosphate → H+ + 1-octadec-11-enoyl-sn-glycerol 3-phosphate + octadecenoate | cytosol | 3.1.1.4 | - | -
Phospholipase A2 (phosphatidylethanolamine, n-C12:0) (periplasm) | H2O + phosphatidylethanolamine didodecanoyl → H+ + ddca + 1-Acyl-sn-glycero-3-phosphoethanolamine dodecanoyl | cytosol | 3.1.1.4 | - | -
Phospholipase A2 (phosphatidylethanolamine, n-C14:0) (periplasm) | H2O + phosphatidylethanolamine ditetradecanoyl → H+ + Myristic acid + 1-Acyl-sn-glycero-3-phosphoethanolamine tetradecanoyl | cytosol | 3.1.1.4 | - | -
Phospholipase A2 (phosphatidylethanolamine, n-C14:1) (periplasm) | H2O + phosphatidylethanolamine ditetradec-7-enoyl → H+ + tetradecenoate + 1-Acyl-sn-glycero-3-phosphoethanolamine tetradec-7-enoyl | cytosol | 3.1.1.4 | - | -
Phospholipase A2 (phosphatidylethanolamine, n-C16:0) (periplasm) | H2O + phosphatidylethanolamine dihexadecanoyl → H+ + Palmitate + 1-Acyl-sn-glycero-3-phosphoethanolamine hexadecanoyl | cytosol | 3.1.1.4 | - | -
Phospholipase A2 (phosphatidylethanolamine, n-C16:1) (periplasm) | H2O + phosphatidylethanolamine dihexadec-9enoyl → H+ + hexadecenoate + 1-Acyl-sn-glycero-3-phosphoethanolamine hexadec-9-enoyl | cytosol | 3.1.1.4 | - | -
Phospholipase A2 (phosphatidylethanolamine, n-C18:0) (periplasm) | H2O + phosphatidylethanolamine dioctadecanoyl → H+ + ocdca + 2-Acyl-sn-glycero-3-phosphoethanolamine (n-C18:0) | cytosol | 3.1.1.4 | - | -
Phospholipase A2 (phosphatidylethanolamine, n-C18:1) (periplasm) | H2O + phosphatidylethanolamine dioctadec-11-enoyl → H+ + octadecenoate + L-2-Lysophosphatidylethanolamine | cytosol | 3.1.1.4 | - | -
Phospholipase A2 (phosphatidylglycerol, n-C12:0) (periplasm) | H2O + Phosphatidylglycerol didodecanoyl → H+ + ddca + 1-Acyl-sn-glycero-3-phosphoglycerol dodecanoyl | cytosol | 3.1.1.4 | - | -
Phospholipase A2 (phosphatidylglycerol, n-C14:0) (periplasm) | H2O + Phosphatidylglycerol ditetradecanoyl → H+ + Myristic acid + 1-Acyl-sn-glycero-3-phosphoglycerol tetradecanoyl | cytosol | 3.1.1.4 | - | -
Phospholipase A2 (phosphatidylglycerol, n-C14:1) (periplasm) | H2O + Phosphatidylglycerol ditetradec-7-enoyl → H+ + tetradecenoate + 1-Acyl-sn-glycero-3-phosphoglycerol tetradec-7-enoyl | cytosol | 3.1.1.4 | - | -
Phospholipase A2 (phosphatidylglycerol, n-C16:0) (periplasm) | H2O + Phosphatidylglycerol dihexadecanoyl → H+ + Palmitate + 1-Acyl-sn-glycero-3-phosphoglycerol hexadecanoyl | cytosol | 3.1.1.4 | - | -
Phospholipase A2 (phosphatidylglycerol, n-C16:1) (periplasm) | H2O + Phosphatidylglycerol dihexadec-9-enoyl → H+ + hexadecenoate + 1-Acyl-sn-glycero-3-phosphoglycerol hexadec-9-enoyl | cytosol | 3.1.1.4 | - | -
Phospholipase A2 (phosphatidylglycerol, n-C18:0) (periplasm) | H2O + Phosphatidylglycerol dioctadecanoyl → H+ + ocdca + 1-Acyl-sn-glycero-3-phosphoglycerol octadecanoyl | cytosol | 3.1.1.4 | - | -
Phospholipase A2 (phosphatidylglycerol, n-C18:1) (periplasm) | H2O + Phosphatidylglycerol dioctadec-11-enoyl → H+ + octadecenoate + 1-Acyl-sn-glycero-3-phosphoglycerol octadec-11-enoyl | cytosol | 3.1.1.4 | - | -

Subsystem: icosapentaenoate metabolites biosynthesis